Histidine Metabolism in an organism or community that the file does not name
Subsystem of 125 (SBRG/bigg_models), a genome-scale metabolic model of an organism or community that the file does not name. It holds 10 reactions and 9 genes.

reaction | equation | compartment | EC | gene rule | PMID
PRPPS: Phosphoribosylpyrophosphate synthetase | alpha-D-Ribose 5-phosphate + ATP <=> 5-Phospho-alpha-D-ribose 1-diphosphate + H+ + AMP | cytosol | 2.7.6.1 | ECB_01182 | -
ATPPRT: ATP phosphoribosyltransferase | 5-Phospho-alpha-D-ribose 1-diphosphate + ATP => Diphosphate + 1-(5-Phosphoribosyl)-ATP | cytosol | 2.4.2.17 | ECB_01921 | -
PRATPP: Phosphoribosyl-ATP pyrophosphatase | H2O + 1-(5-Phosphoribosyl)-ATP => 1-(5-Phosphoribosyl)-AMP + H+ + Diphosphate | cytosol | 3.6.1.31 | ECB_01928 | -
PRAMPC: Phosphoribosyl-AMP cyclohydrolase | H2O + 1-(5-Phosphoribosyl)-AMP => 1-(5-Phosphoribosyl)-5-[(5-phosphoribosylamino)methylideneamino]imidazole-4-carboxamide | cytosol | 3.5.4.19 | ECB_01928 | -
PRMICI: 1-(5-phosphoribosyl)-5-[(5-phosphoribosylamino)methylideneamino)imidazole-4-carboxamide isomerase | 1-(5-Phosphoribosyl)-5-[(5-phosphoribosylamino)methylideneamino]imidazole-4-carboxamide <=> 5-[(5-phospho-1-deoxyribulos-1-ylamino)methylideneamino]-1-(5-phosphoribosyl)imidazole-4-carboxamide | cytosol | 5.3.1.16 | ECB_01926 | -
IG3PS: Imidazole-glycerol-3-phosphate synthase | 5-[(5-phospho-1-deoxyribulos-1-ylamino)methylideneamino]-1-(5-phosphoribosyl)imidazole-4-carboxamide + L-Glutamine => H+ + L-Glutamate + 5-Amino-1-(5-Phospho-D-ribosyl)imidazole-4-carboxamide + D-erythro-1-(Imidazol-4-yl)glycerol 3-phosphate | cytosol | 2.4.2.-, 4.1.3.-, 4.3.2. | ECB_01925 and ECB_01927 | -
IGPDH: Imidazoleglycerol-phosphate dehydratase | D-erythro-1-(Imidazol-4-yl)glycerol 3-phosphate => H2O + 3-(Imidazol-4-yl)-2-oxopropyl phosphate | cytosol | 4.2.1.19 | ECB_01924 | -
HSTPT: Histidinol-phosphate transaminase | L-Glutamate + 3-(Imidazol-4-yl)-2-oxopropyl phosphate => L-Histidinol phosphate + 2-Oxoglutarate | cytosol | 2.6.1.9 | ECB_01923 | -
HISTP: Histidinol-phosphatase | H2O + L-Histidinol phosphate => Phosphate + L-Histidinol | cytosol | 3.1.3.15 | ECB_01924 | -
HISTD: Histidinol dehydrogenase | L-Histidinol + H2O + 2 NAD+ => 2 NADH + 3 H+ + L-Histidine | cytosol | 1.1.1.23 | ECB_01922 | -

Genes: ECB_01921, ECB_01922, ECB_01924, ECB_01923, ECB_01925, ECB_01927, ECB_01928, ECB_01926, ECB_01182